One subsystem of blankName (saracardoso/Metabolic_Models), a genome-scale metabolic model of Homo sapiens: 4034 reactions and 586 genes (part 17 of 22).

3035. Transport of LysValPhe, Extracellular
   H+ [extracellular] + Lysyl-Valyl-Phenylalanine [extracellular] -> H+ [cytosol] + Lysyl-Valyl-Phenylalanine [cytosol]
   Genes: SLC15A1 or SLC15A2 Closed in the default model.

3036. Transport of LysValTrp, Extracellular
   H+ [extracellular] + Lysyl-Valyl-Tryptophan [extracellular] -> H+ [cytosol] + Lysyl-Valyl-Tryptophan [cytosol]
   Genes: SLC15A1 or SLC15A2 Closed in the default model.

3037. Transport of MetArgLeu, Extracellular
   H+ [extracellular] + Methionyl-Arginyl-Leucine [extracellular] -> H+ [cytosol] + Methionyl-Arginyl-Leucine [cytosol]
   Genes: SLC15A1 or SLC15A2 Closed in the default model.

3038. Transport of MetAsntyr, Extracellular
   H+ [extracellular] + Methionyl-Asparaginyl-Tyrosine [extracellular] -> H+ [cytosol] + Methionyl-Asparaginyl-Tyrosine [cytosol]
   Genes: SLC15A1 or SLC15A2 Closed in the default model.

3039. Transport of MetGlntyr, Extracellular
   H+ [extracellular] + Methionyl-Glutaminyl-Tyrosine [extracellular] -> H+ [cytosol] + Methionyl-Glutaminyl-Tyrosine [cytosol]
   Genes: SLC15A1 or SLC15A2 Closed in the default model.

3040. Transport of MetGlyArg, Extracellular
   H+ [extracellular] + Methionyl-Glycyl-Arginine [extracellular] -> H+ [cytosol] + Methionyl-Glycyl-Arginine [cytosol]
   Genes: SLC15A1 or SLC15A2 Closed in the default model.

3041. Transport of MetHisLys, Extracellular
   H+ [extracellular] + Methionyl-Histidyl-Lysine [extracellular] -> H+ [cytosol] + Methionyl-Histidyl-Lysine [cytosol]
   Genes: SLC15A1 or SLC15A2 Closed in the default model.

3042. Transport of MetMetIle, Extracellular
   H+ [extracellular] + Methionyl-Methionyl-Isoleucine [extracellular] -> H+ [cytosol] + Methionyl-Methionyl-Isoleucine [cytosol]
   Genes: SLC15A1 or SLC15A2 Closed in the default model.

3043. Transport of MetPheArg, Extracellular
   H+ [extracellular] + Methionyl-Phenylalanyl-Arginine [extracellular] -> H+ [cytosol] + Methionyl-Phenylalanyl-Arginine [cytosol]
   Genes: SLC15A1 or SLC15A2 Closed in the default model.

3044. Transport of MetTrpPhe, Extracellular
   H+ [extracellular] + Methionyl-Tryptophanyl-Phenylalanine [extracellular] -> H+ [cytosol] + Methionyl-Tryptophanyl-Phenylalanine [cytosol]
   Genes: SLC15A1 or SLC15A2 Closed in the default model.

3045. Transport of PheAsnMet, Extracellular
   H+ [extracellular] + Phenylalanyl-Asparaginyl-Methionine [extracellular] -> H+ [cytosol] + Phenylalanyl-Asparaginyl-Methionine [cytosol]
   Genes: SLC15A1 or SLC15A2 Closed in the default model.

3046. Transport of PheAsp, Extracellular
   H+ [extracellular] + Phenylalanyl-Aspartate [extracellular] -> H+ [cytosol] + Phenylalanyl-Aspartate [cytosol]
   Genes: SLC15A1 or SLC15A2 Closed in the default model.

3047. Transport of PheGlnPhe, Extracellular
   H+ [extracellular] + Phenylalanyl-Glutaminyl-Phenylalanine [extracellular] -> H+ [cytosol] + Phenylalanyl-Glutaminyl-Phenylalanine [cytosol]
   Genes: SLC15A1 or SLC15A2 Closed in the default model.

3048. Transport of PheLeu, Extracellular
   H+ [extracellular] + Phenylalanyl-Leucine [extracellular] -> H+ [cytosol] + Phenylalanyl-Leucine [cytosol]
   Genes: SLC15A1 or SLC15A2 Closed in the default model.

3049. Transport of PheLeuAsp, Extracellular
   H+ [extracellular] + Phenylalanyl-Leucyl-Aspartate [extracellular] -> H+ [cytosol] + Phenylalanyl-Leucyl-Aspartate [cytosol]
   Genes: SLC15A1 or SLC15A2 Closed in the default model.

3050. Transport of PheLeuHis, Extracellular
   H+ [extracellular] + Phenylalanyl-Leucyl-Histidine [extracellular] -> H+ [cytosol] + Phenylalanyl-Leucyl-Histidine [cytosol]
   Genes: SLC15A1 or SLC15A2 Closed in the default model.

3051. Transport of PheLysAla, Extracellular
   H+ [extracellular] + Phenylalanyl-Lysyl-Alanine [extracellular] -> H+ [cytosol] + Phenylalanyl-Lysyl-Alanine [cytosol]
   Genes: SLC15A1 or SLC15A2 Closed in the default model.

3052. Transport of PheLysPro, Extracellular
   H+ [extracellular] + Phenylalanyl-Lysyl-Proline [extracellular] -> H+ [cytosol] + Phenylalanyl-Lysyl-Proline [cytosol]
   Genes: SLC15A1 or SLC15A2 Closed in the default model.

3053. Transport of PhePhe, Extracellular
   H+ [extracellular] + Phenylalanyl-Phenylalanine [extracellular] -> H+ [cytosol] + Phenylalanyl-Phenylalanine [cytosol]
   Genes: SLC15A1 or SLC15A2 Closed in the default model.

3054. Transport of PhePheAsn, Extracellular
   H+ [extracellular] + Phenylalanyl-Phenylalaninyl-Asparagine [extracellular] -> H+ [cytosol] + Phenylalanyl-Phenylalaninyl-Asparagine [cytosol]
   Genes: SLC15A1 or SLC15A2 Closed in the default model.

3055. Transport of PhePheThr, Extracellular
   H+ [extracellular] + Phenylalanyl-Phenylalaninyl-Threonine [extracellular] -> H+ [cytosol] + Phenylalanyl-Phenylalaninyl-Threonine [cytosol]
   Genes: SLC15A1 or SLC15A2 Closed in the default model.

3056. Transport of PheProArg, Extracellular
   H+ [extracellular] + Phenylalanyl-Prolyl-Arginine [extracellular] -> H+ [cytosol] + Phenylalanyl-Prolyl-Arginine [cytosol]
   Genes: SLC15A1 or SLC15A2 Closed in the default model.

3057. Transport of PheSerTrp, Extracellular
   H+ [extracellular] + Phenylalanyl-Seryl-Tryptophan [extracellular] -> H+ [cytosol] + Phenylalanyl-Seryl-Tryptophan [cytosol]
   Genes: SLC15A1 or SLC15A2 Closed in the default model.

3058. Transport of PheThrLys, Extracellular
   H+ [extracellular] + Phenylalanyl-Threonyl-Lysine [extracellular] -> H+ [cytosol] + Phenylalanyl-Threonyl-Lysine [cytosol]
   Genes: SLC15A1 or SLC15A2 Closed in the default model.

3059. Transport of PheTrpLeu, Extracellular
   H+ [extracellular] + Phenylalanyl-Tryptophanyl-Leucine [extracellular] -> H+ [cytosol] + Phenylalanyl-Tryptophanyl-Leucine [cytosol]
   Genes: SLC15A1 or SLC15A2 Closed in the default model.

3060. Transport of Phetyr, Extracellular
   H+ [extracellular] + Phenylalanyl-Tyrosine [extracellular] -> H+ [cytosol] + Phenylalanyl-Tyrosine [cytosol]
   Genes: SLC15A1 or SLC15A2 Closed in the default model.

3061. Transport of PhetyrGln, Extracellular
   H+ [extracellular] + Phenylalanyl-Tyrosinyl-Glutamine [extracellular] -> H+ [cytosol] + Phenylalanyl-Tyrosinyl-Glutamine [cytosol]
   Genes: SLC15A1 or SLC15A2 Closed in the default model.

3062. Transport of PhetyrLys, Extracellular
   H+ [extracellular] + Phenylalanyl-Tyrosinyl-Lysine [extracellular] -> H+ [cytosol] + Phenylalanyl-Tyrosinyl-Lysine [cytosol]
   Genes: SLC15A1 or SLC15A2 Closed in the default model.

3063. Transport of ProArgAsp, Extracellular
   H+ [extracellular] + Prolyl-Arginyl-Aspartate [extracellular] -> H+ [cytosol] + Prolyl-Arginyl-Aspartate [cytosol]
   Genes: SLC15A1 or SLC15A2 Closed in the default model.

3064. Transport of ProArgCys, Extracellular
   H+ [extracellular] + Prolyl-Arginyl-Cysteine [extracellular] -> H+ [cytosol] + Prolyl-Arginyl-Cysteine [cytosol]
   Genes: SLC15A1 or SLC15A2 Closed in the default model.

3065. Transport of ProAsnCys, Extracellular
   H+ [extracellular] + Prolyl-Asparaginyl-Cysteine [extracellular] -> H+ [cytosol] + Prolyl-Asparaginyl-Cysteine [cytosol]
   Genes: SLC15A1 or SLC15A2 Closed in the default model.

3066. Transport of ProCys, Extracellular
   H+ [extracellular] + Prolyl-Cysteine [extracellular] -> H+ [cytosol] + Prolyl-Cysteine [cytosol]
   Genes: SLC15A1 or SLC15A2 Closed in the default model.

3067. Transport of ProGlnPro, Extracellular
   H+ [extracellular] + Prolyl-Glutaminyl-Proline [extracellular] -> H+ [cytosol] + Prolyl-Glutaminyl-Proline [cytosol]
   Genes: SLC15A1 or SLC15A2 Closed in the default model.

3068. Transport of ProGluLys, Extracellular
   H+ [extracellular] + Prolyl-Glutamatsyl-Lysine [extracellular] -> H+ [cytosol] + Prolyl-Glutamatsyl-Lysine [cytosol]
   Genes: SLC15A1 or SLC15A2 Closed in the default model.

3069. Transport of ProHis, Extracellular
   H+ [extracellular] + Prolyl-Histidine [extracellular] -> H+ [cytosol] + Prolyl-Histidine [cytosol]
   Genes: SLC15A1 or SLC15A2 Closed in the default model.

3070. Transport of ProHistyr, Extracellular
   H+ [extracellular] + Prolyl-Histidyl-Tyrosine [extracellular] -> H+ [cytosol] + Prolyl-Histidyl-Tyrosine [cytosol]
   Genes: SLC15A1 or SLC15A2 Closed in the default model.

3071. Transport of ProLeuArg, Extracellular
   H+ [extracellular] + Prolyl-Leucyl-Arginine [extracellular] -> H+ [cytosol] + Prolyl-Leucyl-Arginine [cytosol]
   Genes: SLC15A1 or SLC15A2 Closed in the default model.

3072. Transport of ProLysPro, Extracellular
   H+ [extracellular] + Prolyl-Lysyl-Proline [extracellular] -> H+ [cytosol] + Prolyl-Lysyl-Proline [cytosol]
   Genes: SLC15A1 or SLC15A2 Closed in the default model.

3073. Transport of ProPhe, Extracellular
   H+ [extracellular] + Prolyl-Phenylalanine [extracellular] -> H+ [cytosol] + Prolyl-Phenylalanine [cytosol]
   Genes: SLC15A1 or SLC15A2 Closed in the default model.

3074. Transport of ProProArg, Extracellular
   H+ [extracellular] + Prolyl-Prolyl-Arginine [extracellular] -> H+ [cytosol] + Prolyl-Prolyl-Arginine [cytosol]
   Genes: SLC15A1 or SLC15A2 Closed in the default model.

3075. Transport of ProProPro, Extracellular
   H+ [extracellular] + Prolyl-Prolyl-Proline [extracellular] -> H+ [cytosol] + Prolyl-Prolyl-Proline [cytosol]
   Genes: SLC15A1 or SLC15A2 Closed in the default model.

3076. Transport of ProTrpLys, Extracellular
   H+ [extracellular] + Prolyl-Tryptophanyl-Lysine [extracellular] -> H+ [cytosol] + Prolyl-Tryptophanyl-Lysine [cytosol]
   Genes: SLC15A1 or SLC15A2 Closed in the default model.

3077. Transport of ProTrpThr, Extracellular
   H+ [extracellular] + Prolyl-Tryptophanyl-Threonine [extracellular] -> H+ [cytosol] + Prolyl-Tryptophanyl-Threonine [cytosol]
   Genes: SLC15A1 or SLC15A2 Closed in the default model.

3078. Transport of ProValGln, Extracellular
   H+ [extracellular] + Prolyl-Valyl-Glutamine [extracellular] -> H+ [cytosol] + Prolyl-Valyl-Glutamine [cytosol]
   Genes: SLC15A1 or SLC15A2 Closed in the default model.

3079. Transport of SerArgAla, Extracellular
   H+ [extracellular] + Seryl-Arginyl-Alanine [extracellular] -> H+ [cytosol] + Seryl-Arginyl-Alanine [cytosol]
   Genes: SLC15A1 or SLC15A2 Closed in the default model.

3080. Transport of SerArgTrp, Extracellular
   H+ [extracellular] + Seryl-Arginyl-Tryptophan [extracellular] -> H+ [cytosol] + Seryl-Arginyl-Tryptophan [cytosol]
   Genes: SLC15A1 or SLC15A2 Closed in the default model.

3081. Transport of SerCysArg, Extracellular
   H+ [extracellular] + Seryl-Cysteinyl-Arginine [extracellular] -> H+ [cytosol] + Seryl-Cysteinyl-Arginine [cytosol]
   Genes: SLC15A1 or SLC15A2 Closed in the default model.

3082. Transport of SerGlyGlu, Extracellular
   H+ [extracellular] + Seryl-Glycyl-Glutamate [extracellular] -> H+ [cytosol] + Seryl-Glycyl-Glutamate [cytosol]
   Genes: SLC15A1 or SLC15A2 Closed in the default model.

3083. Transport of SerLysHis, Extracellular
   H+ [extracellular] + Seryl-Lysyl-Histidine [extracellular] -> H+ [cytosol] + Seryl-Lysyl-Histidine [cytosol]
   Genes: SLC15A1 or SLC15A2 Closed in the default model.

3084. Transport of SerPheLys, Extracellular
   H+ [extracellular] + Seryl-Phenylalanyl-Lysine [extracellular] -> H+ [cytosol] + Seryl-Phenylalanyl-Lysine [cytosol]
   Genes: SLC15A1 or SLC15A2 Closed in the default model.

3085. Transport of SerTrpHis, Extracellular
   H+ [extracellular] + Seryl-Tryptophanyl-Histidine [extracellular] -> H+ [cytosol] + Seryl-Tryptophanyl-Histidine [cytosol]
   Genes: SLC15A1 or SLC15A2 Closed in the default model.

3086. Transport of ThrArgtyr, Extracellular
   H+ [extracellular] + Threonyl-Arginyl-Tyrosine [extracellular] -> H+ [cytosol] + Threonyl-Arginyl-Tyrosine [cytosol]
   Genes: SLC15A1 or SLC15A2 Closed in the default model.

3087. Transport of ThrAsntyr, Extracellular
   H+ [extracellular] + Threonyl-Asparaginyl-Tyrosine [extracellular] -> H+ [cytosol] + Threonyl-Asparaginyl-Tyrosine [cytosol]
   Genes: SLC15A1 or SLC15A2 Closed in the default model.

3088. Transport of ThrGlnGlu, Extracellular
   H+ [extracellular] + Threonyl-Glutaminyl-Glutamate [extracellular] -> H+ [cytosol] + Threonyl-Glutaminyl-Glutamate [cytosol]
   Genes: SLC15A1 or SLC15A2 Closed in the default model.

3089. Transport of ThrGlntyr, Extracellular
   H+ [extracellular] + Threonyl-Glutaminyl-Tyrosine [extracellular] -> H+ [cytosol] + Threonyl-Glutaminyl-Tyrosine [cytosol]
   Genes: SLC15A1 or SLC15A2 Closed in the default model.

3090. Transport of ThrHisHis, Extracellular
   H+ [extracellular] + Threonyl-Histidinyl-Histidine [extracellular] -> H+ [cytosol] + Threonyl-Histidinyl-Histidine [cytosol]
   Genes: SLC15A1 or SLC15A2 Closed in the default model.

3091. Transport of ThrIleArg, Extracellular
   H+ [extracellular] + Threonyl-Isoleucyl-Arginine [extracellular] -> H+ [cytosol] + Threonyl-Isoleucyl-Arginine [cytosol]
   Genes: SLC15A1 or SLC15A2 Closed in the default model.

3092. Transport of ThrMetArg, Extracellular
   H+ [extracellular] + Threonyl-Methionyl-Arginine [extracellular] -> H+ [cytosol] + Threonyl-Methionyl-Arginine [cytosol]
   Genes: SLC15A1 or SLC15A2 Closed in the default model.

3093. Transport of ThrPheArg, Extracellular
   H+ [extracellular] + Threonyl-Phenylalanyl-Arginine [extracellular] -> H+ [cytosol] + Threonyl-Phenylalanyl-Arginine [cytosol]
   Genes: SLC15A1 or SLC15A2 Closed in the default model.

3094. Transport of ThrSerArg, Extracellular
   H+ [extracellular] + Threonyl-Seryl-Arginine [extracellular] -> H+ [cytosol] + Threonyl-Seryl-Arginine [cytosol]
   Genes: SLC15A1 or SLC15A2 Closed in the default model.

3095. Transport of ThrThrArg, Extracellular
   H+ [extracellular] + Threonyl-Threonyl-Arginine [extracellular] -> H+ [cytosol] + Threonyl-Threonyl-Arginine [cytosol]
   Genes: SLC15A1 or SLC15A2 Closed in the default model.

3096. Transport of ThrtyrMet, Extracellular
   H+ [extracellular] + Threonyl-Tyrosyl-Methionine [extracellular] -> H+ [cytosol] + Threonyl-Tyrosyl-Methionine [cytosol]
   Genes: SLC15A1 or SLC15A2 Closed in the default model.

3097. Transport of TrpAlaPro, Extracellular
   H+ [extracellular] + Tryptophanyl-Alanyl-Proline [extracellular] -> H+ [cytosol] + Tryptophanyl-Alanyl-Proline [cytosol]
   Genes: SLC15A1 or SLC15A2 Closed in the default model.

3098. Transport of TrpArgAla, Extracellular
   H+ [extracellular] + Tryptophanyl-Arginyl-Alanine [extracellular] -> H+ [cytosol] + Tryptophanyl-Arginyl-Alanine [cytosol]
   Genes: SLC15A1 or SLC15A2 Closed in the default model.

3099. Transport of TrpAspAsp, Extracellular
   H+ [extracellular] + Tryptophanyl-Aspartyl-Aspartate [extracellular] -> H+ [cytosol] + Tryptophanyl-Aspartyl-Aspartate [cytosol]
   Genes: SLC15A1 or SLC15A2 Closed in the default model.

3100. Transport of TrpGlnGln, Extracellular
   H+ [extracellular] + Tryptophanyl-Glutaminyl-Glutamine [extracellular] -> H+ [cytosol] + Tryptophanyl-Glutaminyl-Glutamine [cytosol]
   Genes: SLC15A1 or SLC15A2 Closed in the default model.

3101. Transport of TrpGluGly, Extracellular
   H+ [extracellular] + Tryptophanyl-Glutamyl-Glycine [extracellular] -> H+ [cytosol] + Tryptophanyl-Glutamyl-Glycine [cytosol]
   Genes: SLC15A1 or SLC15A2 Closed in the default model.

3102. Transport of TrpGluLeu, Extracellular
   H+ [extracellular] + Tryptophanyl-Glutamyl-Leucine [extracellular] -> H+ [cytosol] + Tryptophanyl-Glutamyl-Leucine [cytosol]
   Genes: SLC15A1 or SLC15A2 Closed in the default model.

3103. Transport of TrpGluPro, Extracellular
   H+ [extracellular] + Tryptophanyl-Glutamyl-Proline [extracellular] -> H+ [cytosol] + Tryptophanyl-Glutamyl-Proline [cytosol]
   Genes: SLC15A1 or SLC15A2 Closed in the default model.

3104. Transport of TrpGlutyr, Extracellular
   H+ [extracellular] + Tryptophanyl-Glutamyl-Tyrosine [extracellular] -> H+ [cytosol] + Tryptophanyl-Glutamyl-Tyrosine [cytosol]
   Genes: SLC15A1 or SLC15A2 Closed in the default model.

3105. Transport of TrpGlyLeu, Extracellular
   H+ [extracellular] + Tryptophanyl-Glycyl-Leucine [extracellular] -> H+ [cytosol] + Tryptophanyl-Glycyl-Leucine [cytosol]
   Genes: SLC15A1 or SLC15A2 Closed in the default model.

3106. Transport of TrpGlyPhe, Extracellular
   H+ [extracellular] + Tryptophanyl-Glycyl-Phenylalanine [extracellular] -> H+ [cytosol] + Tryptophanyl-Glycyl-Phenylalanine [cytosol]
   Genes: SLC15A1 or SLC15A2 Closed in the default model.

3107. Transport of TrpGlyVal, Extracellular
   H+ [extracellular] + Tryptophanyl-Glycyl-Valine [extracellular] -> H+ [cytosol] + Tryptophanyl-Glycyl-Valine [cytosol]
   Genes: SLC15A1 or SLC15A2 Closed in the default model.

3108. Transport of TrpHisMet, Extracellular
   H+ [extracellular] + Tryptophanyl-Histidyl-Methionine [extracellular] -> H+ [cytosol] + Tryptophanyl-Histidyl-Methionine [cytosol]
   Genes: SLC15A1 or SLC15A2 Closed in the default model.

3109. Transport of TrpIleLys, Extracellular
   H+ [extracellular] + Tryptophanyl-Isoleucyl-Lysine [extracellular] -> H+ [cytosol] + Tryptophanyl-Isoleucyl-Lysine [cytosol]
   Genes: SLC15A1 or SLC15A2 Closed in the default model.

3110. Transport of TrpIleTrp, Extracellular
   H+ [extracellular] + Tryptophanyl-Isoleucyl-Tryptophan [extracellular] -> H+ [cytosol] + Tryptophanyl-Isoleucyl-Tryptophan [cytosol]
   Genes: SLC15A1 or SLC15A2 Closed in the default model.

3111. Transport of TrpLeuVal, Extracellular
   H+ [extracellular] + Tryptophanyl-Leucyl-Valine [extracellular] -> H+ [cytosol] + Tryptophanyl-Leucyl-Valine [cytosol]
   Genes: SLC15A1 or SLC15A2 Closed in the default model.

3112. Transport of TrpLys, Extracellular
   H+ [extracellular] + Tryptophanyl-Lysine [extracellular] -> H+ [cytosol] + Tryptophanyl-Lysine [cytosol]
   Genes: SLC15A1 or SLC15A2 Closed in the default model.

3113. Transport of TrpMetArg, Extracellular
   H+ [extracellular] + Tryptophanyl-Methionyl-Arginine [extracellular] -> H+ [cytosol] + Tryptophanyl-Methionyl-Arginine [cytosol]
   Genes: SLC15A1 or SLC15A2 Closed in the default model.

3114. Transport of TrpMetVal, Extracellular
   H+ [extracellular] + Tryptophanyl-Methionyl-Valine [extracellular] -> H+ [cytosol] + Tryptophanyl-Methionyl-Valine [cytosol]
   Genes: SLC15A1 or SLC15A2 Closed in the default model.

3115. Transport of TrpPhe, Extracellular
   H+ [extracellular] + Tryptophanyl-Phenylalanine [extracellular] -> H+ [cytosol] + Tryptophanyl-Phenylalanine [cytosol]
   Genes: SLC15A1 or SLC15A2 Closed in the default model.

3116. Transport of TrpProGly, Extracellular
   H+ [extracellular] + Tryptophanyl-Prolyl-Glycine [extracellular] -> H+ [cytosol] + Tryptophanyl-Prolyl-Glycine [cytosol]
   Genes: SLC15A1 or SLC15A2 Closed in the default model.

3117. Transport of TrpProLeu, Extracellular
   H+ [extracellular] + Tryptophanyl-Prolyl-Leucine [extracellular] -> H+ [cytosol] + Tryptophanyl-Prolyl-Leucine [cytosol]
   Genes: SLC15A1 or SLC15A2 Closed in the default model.

3118. Transport of TrpProVal, Extracellular
   H+ [extracellular] + Tryptophanyl-Prolyl-Valine [extracellular] -> H+ [cytosol] + Tryptophanyl-Prolyl-Valine [cytosol]
   Genes: SLC15A1 or SLC15A2 Closed in the default model.

3119. Transport of TrpSertyr, Extracellular
   H+ [extracellular] + Tryptophanyl-Seryl-Tyrosine [extracellular] -> H+ [cytosol] + Tryptophanyl-Seryl-Tyrosine [cytosol]
   Genes: SLC15A1 or SLC15A2 Closed in the default model.

3120. Transport of TrpThrGlu, Extracellular
   H+ [extracellular] + Tryptophanyl-Threonyl-Glutamate [extracellular] -> H+ [cytosol] + Tryptophanyl-Threonyl-Glutamate [cytosol]
   Genes: SLC15A1 or SLC15A2 Closed in the default model.

3121. Transport of TrpThrIle, Extracellular
   H+ [extracellular] + Tryptophanyl-Threonyl-Isoleucine [extracellular] -> H+ [cytosol] + Tryptophanyl-Threonyl-Isoleucine [cytosol]
   Genes: SLC15A1 or SLC15A2 Closed in the default model.

3122. Transport of TrpThrtyr, Extracellular
   H+ [extracellular] + Tryptophanyl-Threonyl-Tyrosine [extracellular] -> H+ [cytosol] + Tryptophanyl-Threonyl-Tyrosine [cytosol]
   Genes: SLC15A1 or SLC15A2 Closed in the default model.

3123. Transport of TrptyrGln, Extracellular
   H+ [extracellular] + Tryptophanyl-Tyrosyl-Glutamine [extracellular] -> H+ [cytosol] + Tryptophanyl-Tyrosyl-Glutamine [cytosol]
   Genes: SLC15A1 or SLC15A2 Closed in the default model.

3124. Transport of Trptyrtyr, Extracellular
   H+ [extracellular] + Tryptophanyl-Tyrosyl-Tyrosine [extracellular] -> H+ [cytosol] + Tryptophanyl-Tyrosyl-Tyrosine [cytosol]
   Genes: SLC15A1 or SLC15A2 Closed in the default model.

3125. Transport of TrpValAsp, Extracellular
   H+ [extracellular] + Tryptophanyl-Valyl-Aspartate [extracellular] -> H+ [cytosol] + Tryptophanyl-Valyl-Aspartate [cytosol]
   Genes: SLC15A1 or SLC15A2 Closed in the default model.

3126. Transport of TyrAla, Extracellular
   H+ [extracellular] + Tyrosyl-Alanine [extracellular] -> H+ [cytosol] + Tyrosyl-Alanine [cytosol]
   Genes: SLC15A1 or SLC15A2 Closed in the default model.

3127. Transport of TyrAlaPhe, Extracellular
   H+ [extracellular] + Tyrosyl-Alaninyl-Phenylalanine [extracellular] -> H+ [cytosol] + Tyrosyl-Alaninyl-Phenylalanine [cytosol]
   Genes: SLC15A1 or SLC15A2 Closed in the default model.

3128. Transport of TyrArgGlu, Extracellular
   H+ [extracellular] + Tyrosyl-Arginyl-Glutamate [extracellular] -> H+ [cytosol] + Tyrosyl-Arginyl-Glutamate [cytosol]
   Genes: SLC15A1 or SLC15A2 Closed in the default model.

3129. Transport of TyrArgSer, Extracellular
   H+ [extracellular] + Tyrosyl-Arginyl-Serine [extracellular] -> H+ [cytosol] + Tyrosyl-Arginyl-Serine [cytosol]
   Genes: SLC15A1 or SLC15A2 Closed in the default model.

3130. Transport of TyrAspArg, Extracellular
   H+ [extracellular] + Tyrosyl-Aspartyl-Arginine [extracellular] -> H+ [cytosol] + Tyrosyl-Aspartyl-Arginine [cytosol]
   Genes: SLC15A1 or SLC15A2 Closed in the default model.

3131. Transport of TyrCysGly, Extracellular
   H+ [extracellular] + Tyrosyl-Cysteinyl-Glycine [extracellular] -> H+ [cytosol] + Tyrosyl-Cysteinyl-Glycine [cytosol]
   Genes: SLC15A1 or SLC15A2 Closed in the default model.

3132. Transport of TyrCysThr, Extracellular
   H+ [extracellular] + Tyrosyl-Cysteinyl-Threonine [extracellular] -> H+ [cytosol] + Tyrosyl-Cysteinyl-Threonine [cytosol]
   Genes: SLC15A1 or SLC15A2 Closed in the default model.

3133. Transport of TyrGlu, Extracellular
   H+ [extracellular] + Tyrosyl-Glutamate [extracellular] -> H+ [cytosol] + Tyrosyl-Glutamate [cytosol]
   Genes: SLC15A1 or SLC15A2 Closed in the default model.

3134. Transport of TyrLeuArg, Extracellular
   H+ [extracellular] + Tyrosyl-Leucyl-Arginine [extracellular] -> H+ [cytosol] + Tyrosyl-Leucyl-Arginine [cytosol]
   Genes: SLC15A1 or SLC15A2 Closed in the default model.

3135. Transport of TyrPhetyr, Extracellular
   H+ [extracellular] + Tyrosyl-Phenylalanyl-Tyrosine [extracellular] -> H+ [cytosol] + Tyrosyl-Phenylalanyl-Tyrosine [cytosol]
   Genes: SLC15A1 or SLC15A2 Closed in the default model.

3136. Transport of TyrThr, Extracellular
   H+ [extracellular] + Tyrosyl-Threonine [extracellular] -> H+ [cytosol] + Tyrosyl-Threonine [cytosol]
   Genes: SLC15A1 or SLC15A2 Closed in the default model.

3137. Transport of TyrTrpPhe, Extracellular
   H+ [extracellular] + Tyrosyl-Tryptophanyl-Phenylalanine [extracellular] -> H+ [cytosol] + Tyrosyl-Tryptophanyl-Phenylalanine [cytosol]
   Genes: SLC15A1 or SLC15A2 Closed in the default model.

3138. Transport of Tyrtyr, Extracellular
   H+ [extracellular] + Tyrosyl-Tyrosine [extracellular] -> H+ [cytosol] + Tyrosyl-Tyrosine [cytosol]
   Genes: SLC15A1 or SLC15A2 Closed in the default model.

3139. Transport of TyrValMet, Extracellular
   H+ [extracellular] + Tyrosyl-Valyl-Methionine [extracellular] -> H+ [cytosol] + Tyrosyl-Valyl-Methionine [cytosol]
   Genes: SLC15A1 or SLC15A2 Closed in the default model.

3140. Transport of ValArgGly, Extracellular
   H+ [extracellular] + Valyl-Arginyl-Glycine [extracellular] -> H+ [cytosol] + Valyl-Arginyl-Glycine [cytosol]
   Genes: SLC15A1 or SLC15A2 Closed in the default model.

3141. Transport of ValHisAsn, Extracellular
   H+ [extracellular] + Valyl-Histidyl-Asparagine [extracellular] -> H+ [cytosol] + Valyl-Histidyl-Asparagine [cytosol]
   Genes: SLC15A1 or SLC15A2 Closed in the default model.

3142. Transport of ValLeuPhe, Extracellular
   H+ [extracellular] + Valyl-Leucyl-Phenylalanine [extracellular] -> H+ [cytosol] + Valyl-Leucyl-Phenylalanine [cytosol]
   Genes: SLC15A1 or SLC15A2 Closed in the default model.

3143. Transport of ValLystyr, Extracellular
   H+ [extracellular] + Valyl-Lysyl-Tyrosine [extracellular] -> H+ [cytosol] + Valyl-Lysyl-Tyrosine [cytosol]
   Genes: SLC15A1 or SLC15A2 Closed in the default model.

3144. Transport of ValPheArg, Extracellular
   H+ [extracellular] + Valyl-Phenylalanyl-Arginine [extracellular] -> H+ [cytosol] + Valyl-Phenylalanyl-Arginine [cytosol]
   Genes: SLC15A1 or SLC15A2 Closed in the default model.

3145. Transport of ValProTrp, Extracellular
   H+ [extracellular] + Valyl-Prolyl-Tryptophan [extracellular] -> H+ [cytosol] + Valyl-Prolyl-Tryptophan [cytosol]
   Genes: SLC15A1 or SLC15A2 Closed in the default model.

3146. Transport of ValSerArg, Extracellular
   H+ [extracellular] + Valyl-Seryl-Arginine [extracellular] -> H+ [cytosol] + Valyl-Seryl-Arginine [cytosol]
   Genes: SLC15A1 or SLC15A2 Closed in the default model.

3147. Transport of ValTrpPhe, Extracellular
   H+ [extracellular] + Valyl-Tryptophanyl-Phenylalanine [extracellular] -> H+ [cytosol] + Valyl-Tryptophanyl-Phenylalanine [cytosol]
   Genes: SLC15A1 or SLC15A2 Closed in the default model.

3148. Transport of ValTrpVal, Extracellular
   H+ [extracellular] + Valyl-Tryptophanyl-Valine [extracellular] -> H+ [cytosol] + Valyl-Tryptophanyl-Valine [cytosol]
   Genes: SLC15A1 or SLC15A2 Closed in the default model.

3149. Transport of ValVal, Extracellular
   H+ [extracellular] + Valyl-Valine [extracellular] -> H+ [cytosol] + Valyl-Valine [cytosol]
   Genes: SLC15A1 or SLC15A2 Closed in the default model.

3150. Transport of TrpGlyAsp, Extracellular
   H+ [extracellular] + Tryptophanyl-Glycyl-Aspartate [extracellular] -> H+ [cytosol] + Tryptophanyl-Glycyl-Aspartate [cytosol]
   Genes: SLC15A1 or SLC15A2 Closed in the default model.

3151. Transport of 1-Gamma-Linolenoyl-Cholesterol, Cholesterol-Ester (18:3, Delta 6, 9, 12)
   1-Gamma-Linolenoyl-Cholesterol, Cholesterol-Ester (18:3, Delta 6, 9, 12) [extracellular] -> 1-Gamma-Linolenoyl-Cholesterol, Cholesterol-Ester (18:3, Delta 6, 9, 12) [cytosol] Closed in the default model.

3152. Intracellular Transport of 1-Gamma-Linolenoyl-Cholesterol, Cholesterol-Ester (18:3, Delta 6, 9, 12)
   1-Gamma-Linolenoyl-Cholesterol, Cholesterol-Ester (18:3, Delta 6, 9, 12) [cytosol] -> 1-Gamma-Linolenoyl-Cholesterol, Cholesterol-Ester (18:3, Delta 6, 9, 12) [lysosome] Closed in the default model.

3153. Transport of 1-Gamma-Linolenoyl-Cholesterol, Cholesterol-Ester (18:2, Delta 9, 12)
   1-Linoleoyl-Cholesterol, Cholesterol-Ester (18:2, Delta 9, 12) [extracellular] -> 1-Linoleoyl-Cholesterol, Cholesterol-Ester (18:2, Delta 9, 12) [cytosol] Closed in the default model.

3154. Intracellular Transport of 1-Linoleoyl-Cholesterol, Cholesterol-Ester (18:2, Delta 9, 12)
   1-Linoleoyl-Cholesterol, Cholesterol-Ester (18:2, Delta 9, 12) [cytosol] -> 1-Linoleoyl-Cholesterol, Cholesterol-Ester (18:2, Delta 9, 12) [lysosome] Closed in the default model.

3155. Transport of 1-Vaccenoyl-Cholesterol, Cholesterol-Ester (18:1, Delta 11)
   1-Vaccenoyl-Cholesterol, Cholesterol-Ester (18:1, Delta 11) [extracellular] -> 1-Vaccenoyl-Cholesterol, Cholesterol-Ester (18:1, Delta 11) [cytosol] Closed in the default model.

3156. Intracellular Transport of 1-Vaccenoyl-Cholesterol, Cholesterol-Ester (18:1, Delta 11)
   1-Vaccenoyl-Cholesterol, Cholesterol-Ester (18:1, Delta 11) [cytosol] -> 1-Vaccenoyl-Cholesterol, Cholesterol-Ester (18:1, Delta 11) [lysosome] Closed in the default model.

3157. Transport of 1-Timnodnoyl-Cholesterol, Cholesterol-Ester (20:5, Delta 5, 8, 11, 14, 17)
   1-Timnodnoyl-Cholesterol, Cholesterol-Ester (20:5, Delta 5,8,11,14,17) [extracellular] -> 1-Timnodnoyl-Cholesterol, Cholesterol-Ester (20:5, Delta 5,8,11,14,17) [cytosol] Closed in the default model.

3158. Intracellular Transport of 1-Timnodnoyl-Cholesterol, Cholesterol-Ester (20:5, Delta 5, 8, 11, 14, 17)
   1-Timnodnoyl-Cholesterol, Cholesterol-Ester (20:5, Delta 5,8,11,14,17) [cytosol] -> 1-Timnodnoyl-Cholesterol, Cholesterol-Ester (20:5, Delta 5,8,11,14,17) [lysosome] Closed in the default model.

3159. Transport of Cholesteryl Arachidonate, Cholesterol-Ester (20:4, Delta 5, 8, 11, 14)
   Cholesteryl Arachidonate, Cholesterol-Ester (20:4, Delta 5,8,11,14) [extracellular] -> Cholesteryl Arachidonate, Cholesterol-Ester (20:4, Delta 5,8,11,14) [cytosol] Closed in the default model.

3160. Intracellular Transport of Cholesteryl Arachidonate, Cholesterol-Ester (20:4, Delta 5, 8, 11, 14)
   Cholesteryl Arachidonate, Cholesterol-Ester (20:4, Delta 5,8,11,14) [cytosol] -> Cholesteryl Arachidonate, Cholesterol-Ester (20:4, Delta 5,8,11,14) [lysosome] Closed in the default model.

3161. Transport of Cholesteryl Docosahexanoate, Cholesterol-Ester (22:6, Delta 4, 7, 10, 13, 16, 19)
   Cholesteryl Docosahexanoate, Cholesterol-Ester (22:6, Delta 4,7,10,13,16,19) [extracellular] -> Cholesteryl Docosahexanoate, Cholesterol-Ester (22:6, Delta 4,7,10,13,16,19) [cytosol] Closed in the default model.

3162. Intracellular Transport of Cholesteryl Docosahexanoate, Cholesterol-Ester (22:6, Delta 4, 7, 10, 13, 16, 19)
   Cholesteryl Docosahexanoate, Cholesterol-Ester (22:6, Delta 4,7,10,13,16,19) [cytosol] -> Cholesteryl Docosahexanoate, Cholesterol-Ester (22:6, Delta 4,7,10,13,16,19) [lysosome] Closed in the default model.

3163. Transport of 3-Hydroxy Butyryl Carnitine
   3-Hydroxy Butyryl Carnitine [extracellular] <-> 3-Hydroxy Butyryl Carnitine [cytosol]

3164. Transport of 3-Hydroxydodecanoylcarnitine
   3-Hydroxydodecanoylcarnitine [extracellular] <-> 3-Hydroxydodecanoylcarnitine [cytosol]

3165. Transport of 3-Hydroxydecanoylcarnitine
   3-Hydroxydecanoylcarnitine [extracellular] <-> 3-Hydroxydecanoylcarnitine [cytosol]

3166. Transport of 3-Hydroxyhexadecenoylcarnitine
   3-Hydroxyhexadecenoylcarnitine [extracellular] <-> 3-Hydroxyhexadecenoylcarnitine [cytosol]

3167. Transport of 3-Hydroxyhexadecanoylcarnitine
   3-Hydroxyhexadecanoylcarnitine [extracellular] <-> 3-Hydroxyhexadecanoylcarnitine [cytosol]

3168. Transport of 3-Hydroxy-Isovaleryl Carnitine
   3-Hydroxy-Isovaleryl Carnitine [extracellular] <-> 3-Hydroxy-Isovaleryl Carnitine [cytosol]

3169. Transport of 3-Hydroxyoctadecadienoylcarnitine
   3-Hydroxyoctadecadienoylcarnitine [extracellular] <-> 3-Hydroxyoctadecadienoylcarnitine [cytosol]

3170. Transport of 3-Hydroxyoctadecanoyl Carnitine
   3-Hydroxyoctadecanoyl Carnitine [extracellular] <-> 3-Hydroxyoctadecanoyl Carnitine [cytosol]

3171. Transport of 3-Hydroxy-Octadecenoyl Carnitine
   3-Hydroxy-Octadecenoyl Carnitine [extracellular] -> 3-Hydroxy-Octadecenoyl Carnitine [cytosol] Closed in the default model.

3172. Transport of 3-Hydroxy-Tetradecanoyl Carnitine
   3-Hydroxy-Tetradecanoyl Carnitine [extracellular] <-> 3-Hydroxy-Tetradecanoyl Carnitine [cytosol]

3173. Transport of 3-Hydroxy Tetradecenoyl-7-Carnitine
   3-Hydroxy Tetradecenoyl-7-Carnitine [extracellular] <-> 3-Hydroxy Tetradecenoyl-7-Carnitine [cytosol]

3174. Transport of 3-Hydroxy Trans7, 10-Hexadecadienoyl Carnitine
   3-Hydroxy Trans7,10-Hexadecadienoyl Carnitine [extracellular] <-> 3-Hydroxy Trans7,10-Hexadecadienoyl Carnitine [cytosol]

3175. Transport of 3-Hydroxy Trans5, 8Tetradecadienoyl Carnitine
   3-Hydroxy Trans5,8Tetradecadienoyl Carnitine [extracellular] <-> 3-Hydroxy Trans5,8Tetradecadienoyl Carnitine [cytosol]

3176. Transport of Decenoyl Carnitine
   Decenoyl Carnitine [extracellular] -> Decenoyl Carnitine [cytosol] Closed in the default model.

3177. Transport of Decanoyl Carnitine
   Decanoyl Carnitine [extracellular] <-> Decanoyl Carnitine [cytosol]

3178. Transport of Sebacoyl Carnitine
   Sebacoyl Carnitine [extracellular] -> Sebacoyl Carnitine [cytosol] Closed in the default model.

3179. Transport of Dodecanedioyl Carnitine
   Dodecanedioyl Carnitine [extracellular] <-> Dodecanedioyl Carnitine [cytosol]

3180. Transport of Hexadecanedioic Acid Mono-L-Carnitine Ester
   Hexadecanedioic Acid Mono-L-Carnitine Ester [extracellular] <-> Hexadecanedioic Acid Mono-L-Carnitine Ester [cytosol]

3181. Transport of Malonyl Carnitine
   Malonyl Carnitine [extracellular] -> Malonyl Carnitine [cytosol] Closed in the default model.

3182. Transport of Butyryl Carnitine
   O-butanoylcarnitine [extracellular] -> O-butanoylcarnitine [cytosol] Closed in the default model.

3183. Transport of Succinyl Carnitine
   Succinyl Carnitine [extracellular] -> Succinyl Carnitine [cytosol] Closed in the default model.

3184. Transport of Tiglyl Carnitine
   Tiglyl Carnitine [extracellular] <-> Tiglyl Carnitine [cytosol]

3185. Transport of Glutaryl Carnitine
   Glutaryl Carnitine [extracellular] <-> Glutaryl Carnitine [cytosol]

3186. Transport of Adipoyl Carnitine
   Adipoyl Carnitine [extracellular] <-> Adipoyl Carnitine [cytosol]

3187. Transport of Octenoyl Carnitine
   Octenoyl Carnitine [extracellular] -> Octenoyl Carnitine [cytosol] Closed in the default model.

3188. Transport of Octanoyl Carnitine
   L-octanoylcarnitine [extracellular] <-> L-octanoylcarnitine [cytosol]

3189. Transport of Suberyl Carnitine
   Suberyl Carnitine [extracellular] <-> Suberyl Carnitine [cytosol]

3190. Transport of Lauroyl Carnitine
   Lauroyl Carnitine [extracellular] -> Lauroyl Carnitine [cytosol] Closed in the default model.

3191. Transport of Dodecenoyl Carnitine
   Dodecenoyl Carnitine [extracellular] -> Dodecenoyl Carnitine [cytosol] Closed in the default model.

3192. Transport of Decadienoyl Carnitine
   Decadienoyl Carnitine [extracellular] -> Decadienoyl Carnitine [cytosol] Closed in the default model.

3193. Transport of Isovaleryl Carnitine
   Isovaleryl Carnitine [extracellular] <-> Isovaleryl Carnitine [cytosol]

3194. Transport of Tetradecadienoyl Carnitine
   Tetradecadienoyl Carnitine [extracellular] -> Tetradecadienoyl Carnitine [cytosol] Closed in the default model.

3195. Transport of Tetradecenoyl Carnitine
   Tetradecenoyl Carnitine [extracellular] -> Tetradecenoyl Carnitine [cytosol] Closed in the default model.

3196. Intracellular Transport for Benzoyl-Glycine
   hippurate [mitochondria] -> hippurate [cytosol] Closed in the default model.

3197. Transport of Hippurate (Benzoylglycine), Extracellular
   hippurate [cytosol] <-> hippurate [extracellular]

3198. Transport of Phenylacetylglycine, Mitochondrial
   phenylacetylglycine [mitochondria] -> phenylacetylglycine [cytosol]
   MetaNetX MNXR157011 Closed in the default model.

3199. Transport of phenylacetylglycine
   phenylacetylglycine [cytosol] -> phenylacetylglycine [extracellular]
   Evidence: PMID 19072164
   MetaNetX MNXR157011 Closed in the default model.

3200. Transport of Hexanoate (N-C6:0), Mitochondrial
   Hexanoate (N-C6:0) [mitochondria] -> Hexanoate (N-C6:0) [cytosol] Closed in the default model.

3201. Transport of Hexanoate (N-C6:0), Extracellular
   Hexanoate (N-C6:0) [cytosol] -> Hexanoate (N-C6:0) [extracellular] Closed in the default model.

3202. Transport of Hexanoate (N-C6:0), Peroxisome
   Hexanoate (N-C6:0) [peroxisome] -> Hexanoate (N-C6:0) [cytosol] Closed in the default model.

3203. Intracellular Transport of Pacald
   phenylacetaldehyde [cytosol] -> phenylacetaldehyde [mitochondria]
   MetaNetX MNXR102312 Closed in the default model.

3204. Transport of Homocystine
   L-Homocystine [cytosol] <-> L-Homocystine [extracellular]

3205. 3-Methoxytyramine Secretion via Secretory Vesicle (ATP Driven)
   3 3-methoxytyramine [cytosol] + 2 ATP [cytosol] + 2 H2O [cytosol] -> 2 ADP [cytosol] + 2 H+ [cytosol] + 2 Pi [cytosol] + 3 3-methoxytyramine [extracellular]
   Evidence: PMID 21749716
   MetaNetX MNXR94930

3206. Homocysteine Transport, Extracellular
   homocysteine [extracellular] <-> homocysteine [cytosol]
   Evidence: PMID 21749716
   MetaNetX MNXR100580

3207. Proton Diffusion
   H+ [extracellular] -> H+ [cytosol]
   Evidence: PMID 21749716
   Rhea 34982, 34979; MetaNetX MNXR100765 Closed in the default model.

3208. Thiamine Monophosphate Transport (Passive - Red Blood Cell)
   thiamin-P [extracellular] -> thiamin-P [cytosol]
   Evidence: PMID 21749716
   MetaNetX MNXR104822 Closed in the default model.

3209. Core4 (Mucin O-Glycan) Export
   core 4 [Golgi apparatus] -> core 4 [extracellular]
   Evidence: PMID 25901891 Closed in the default model.

3210. Core5 (Mucin O-Glycan) Export
   core 5 [Golgi apparatus] -> core 5 [extracellular]
   Evidence: PMID 25901891 Closed in the default model.

3211. Core7 (Mucin O-Glycan) Export
   core 7 [Golgi apparatus] -> core 7 [extracellular]
   Evidence: PMID 25901891 Closed in the default model.

3212. Core8 (Mucin O-Glycan) Export
   core 8 [Golgi apparatus] -> core 8 [extracellular]
   Evidence: PMID 25901891 Closed in the default model.

Subsystem: Transport reactions